Bifidobacterium_12 (cgj-tang/MAMBO_MCMC_run): Reactions with no subsystem (part 2 of 2)
Organism: an organism or community that the file does not name
272 reactions and 192 genes.

reaction | equation | compartment | EC | gene rule | PMID
rxn08084_c0: 1-tetradecanoyl-sn-glycerol 3-phosphate O-acyltransferase (n-C14:0) | Myristoyl-ACP + 1-tetradecanoyl-sn-glycerol 3-phosphate ⇌ ACP + 1,2-ditetradecanoyl-sn-glycerol 3-phosphate | cytosol_0 | 2.3.1.51 | (kb|g.1371.peg.1647) or (kb|g.1371.peg.466) | -
rxn05383_c0: 3-methylbutanoyl-CoA:[acyl-carrier-protein] transferase | Isovaleryl-CoA + ACP → CoA + isovaleryl-ACP | cytosol_0 | 2.3.1.0 | unknown gene | -
rxn05384_c0: 3-methylbutanoyl-ACP:malonyl-[acyl-carrier-protein] C-acyltransferase (decarboxylating) | H+ + Malonyl-acyl-carrierprotein- + isovaleryl-ACP → CO2 + ACP + 5-methyl-3-oxo-hexanoyl-ACP | cytosol_0 | 2.3.1.0 | unknown gene | -
rxn09436_c0: fatty-acyl-ACP synthase (n-C14:0ACP), mitochondrial | H2O + 2 NADP + CO2 + Myristoyl-ACP + ACP → 2 NADPH + 3 H+ + Dodecanoyl-ACP + Malonyl-acyl-carrierprotein- | cytosol_0 | - | unknown gene | -
rxn08083_c0: 1-tetradecanoyl-sn-glycerol 3-phosphate O-acyltransferase (n-C12:0) | Dodecanoyl-ACP + 1-dodecanoyl-sn-glycerol 3-phosphate → ACP + 1,2-didodecanoyl-sn-glycerol 3-phosphate | cytosol_0 | 2.3.1.51 | (kb|g.1371.peg.1647) or (kb|g.1371.peg.466) | -
rxn10954_c0: C180SN | 8 H2O + 16 NADP + 7 CO2 + 7 ACP + Octadecanoyl-ACP → 16 NADPH + 23 H+ + Acetoacetyl-ACP + 7 Malonyl-acyl-carrierprotein- | cytosol_0 | - | unknown gene | -
rxn05404_c0: 13-methyl-tetra-decanoyl-ACP:malonyl-[acyl-carrier-protein] C-acyltransferase (decarboxylating) | H+ + Malonyl-acyl-carrierprotein- + 13-methyl-tetra-decanoyl-ACP → CO2 + ACP + 15-methyl-3-oxo-hexa-decanoyl-ACP | cytosol_0 | 2.3.1.0 | unknown gene | -
rxn05358_c0: 2-methylbutanoyl-CoA:[acyl-carrier-protein] transferase | 2-Methylbutyryl-CoA + ACP → CoA + 2-methylbutyryl-ACP | cytosol_0 | 2.3.1.0 | unknown gene | -
rxn05359_c0: 4-methyl-3-oxo-hexanoyl-ACP:malonyl-[acyl-carrier-protein] C-acyltransferase (decarboxylating) | H+ + Malonyl-acyl-carrierprotein- + 2-methylbutyryl-ACP → CO2 + ACP + 4-methyl-3-oxo-hexanoyl-ACP | cytosol_0 | 2.3.1.0 | unknown gene | -
rxn05360_c0: 4-methyl-3-oxo-hexanoyl-ACP:NADP+ oxidoreductase | NADPH + H+ + 4-methyl-3-oxo-hexanoyl-ACP ⇌ NADP + 4-methyl-3-hydroxy-hexanoyl-ACP | cytosol_0 | 1.1.1.0 | kb|g.1371.peg.1725 | -
rxn05361_c0: 4-methyl-3-hydroxy-hexanoyl-ACP hydro-lyase | 4-methyl-3-hydroxy-hexanoyl-ACP → H2O + 4-methyl-trans-hex-2-enoyl-ACP | cytosol_0 | 4.2.1.0 | unknown gene | -
rxn05433_c0: 4-methyl-trans-hex-2-enoyl-ACP:NAD+ oxidoreductase (A-specific) | NADH + H+ + 4-methyl-trans-hex-2-enoyl-ACP → NAD + 4-methyl-hexanoyl-ACP | cytosol_0 | 1.3.1.0 | unknown gene | -
rxn05363_c0: 4-methyl-hexanoyl-ACP:malonyl-[acyl-carrier-protein] C-acyltransferase (decarboxylating) | H+ + Malonyl-acyl-carrierprotein- + 4-methyl-hexanoyl-ACP → CO2 + ACP + 6-methyl-3-oxo-octanoyl-ACP | cytosol_0 | 2.3.1.0 | unknown gene | -
rxn05364_c0: 6-methyl-3-oxo-octanoyl-ACP:NADP+ oxidoreductase | NADPH + H+ + 6-methyl-3-oxo-octanoyl-ACP ⇌ NADP + 6-methyl-3-hydroxy-octanoyl-ACP | cytosol_0 | 1.1.1.0 | kb|g.1371.peg.1725 | -
rxn05365_c0: 6-methyl-3-hydroxy-octanoyl-ACP hydro-lyase | 6-methyl-3-hydroxy-octanoyl-ACP → H2O + 6-methyl-trans-oct-2-enoyl-ACP | cytosol_0 | 4.2.1.0 | unknown gene | -
rxn05434_c0: 6-methyl-trans-oct-2-enoyl-ACP:NAD+ oxidoreductase (A-specific) | NADH + H+ + 6-methyl-trans-oct-2-enoyl-ACP → NAD + 6-methyl-octanoyl-ACP | cytosol_0 | 1.3.1.0 | unknown gene | -
rxn05367_c0: 6-methyl-octanoyl-ACP:malonyl-[acyl-carrier-protein] C-acyltransferase (decarboxylating) | H+ + Malonyl-acyl-carrierprotein- + 6-methyl-octanoyl-ACP → CO2 + ACP + 8-methyl-3-oxo-decanoyl-ACP | cytosol_0 | 2.3.1.0 | unknown gene | -
rxn05368_c0: 8-methyl-3-oxo-decanoyl-ACP:NADP+ oxidoreductase | NADPH + H+ + 8-methyl-3-oxo-decanoyl-ACP ⇌ NADP + 8-methyl-3-hydroxy-decanoyl-ACP | cytosol_0 | 1.1.1.0 | kb|g.1371.peg.1725 | -
rxn05369_c0: 8-methyl-3-hydroxy-decanoyl-ACP hydro-lyase | 8-methyl-3-hydroxy-decanoyl-ACP → H2O + 8-methyl-trans-dec-2-enoyl-ACP | cytosol_0 | 4.2.1.0 | unknown gene | -
rxn05435_c0: 8-methyl-trans-dec-2-enoyl-ACP:NAD+ oxidoreductase (A-specific) | NADH + H+ + 8-methyl-trans-dec-2-enoyl-ACP → NAD + 8-methyl-decanoyl-ACP | cytosol_0 | 1.3.1.0 | unknown gene | -
rxn05371_c0: 8-methyl-decanoyl-ACP:malonyl-[acyl-carrier-protein] C-acyltransferase (decarboxylating) | H+ + Malonyl-acyl-carrierprotein- + 8-methyl-decanoyl-ACP → CO2 + ACP + 10-methyl-3-oxo-dodecanoyl-ACP | cytosol_0 | 2.3.1.0 | unknown gene | -
rxn05372_c0: 10-methyl-3-oxo-dodecanoyl-ACP:NADP+ oxidoreductase | NADPH + H+ + 10-methyl-3-oxo-dodecanoyl-ACP ⇌ NADP + 10-methyl-3-hydroxy-dodecanoyl-ACP | cytosol_0 | 1.1.1.0 | kb|g.1371.peg.1725 | -
rxn05373_c0: 10-methyl-3-hydroxy-dodecanoyl-ACP hydro-lyase | 10-methyl-3-hydroxy-dodecanoyl-ACP → H2O + 10-methyl-trans-dodec-2-enoyl-ACP | cytosol_0 | 4.2.1.0 | unknown gene | -
rxn05436_c0: 10-methyl-trans-dodec-2-enoyl-ACP:NAD+ oxidoreductase (A-specific) | NADH + H+ + 10-methyl-trans-dodec-2-enoyl-ACP → NAD + 10-methyl-dodecanoyl-ACP | cytosol_0 | 1.3.1.0 | unknown gene | -
rxn05375_c0: 10-methyl-dodecanoyl-ACP:malonyl-[acyl-carrier-protein] C-acyltransferase (decarboxylating) | H+ + Malonyl-acyl-carrierprotein- + 10-methyl-dodecanoyl-ACP → CO2 + ACP + 12-methyl-3-oxo-tetra-decanoyl-ACP | cytosol_0 | 2.3.1.0 | unknown gene | -
rxn05376_c0: 12-methyl-3-oxo-tetra-decanoyl-ACP:NADP+ oxidoreductase | NADPH + H+ + 12-methyl-3-oxo-tetra-decanoyl-ACP ⇌ NADP + 12-methyl-3-hydroxy-tetra-decanoyl-ACP | cytosol_0 | 1.1.1.0 | kb|g.1371.peg.1725 | -
rxn05377_c0: 12-methyl-3-hydroxy-tetra-decanoyl-ACP hydro-lyase | 12-methyl-3-hydroxy-tetra-decanoyl-ACP → H2O + 12-methyl-trans-tetra-dec-2-enoyl-ACP | cytosol_0 | 4.2.1.0 | unknown gene | -
rxn05437_c0: 12-methyl-trans-tetra-dec-2-enoyl-ACP:NAD+ oxidoreductase (A-specific) | NADH + H+ + 12-methyl-trans-tetra-dec-2-enoyl-ACP → NAD + 12-methyl-tetra-decanoyl-ACP | cytosol_0 | 1.3.1.0 | unknown gene | -
rxn05379_c0: 12-methyl-tetra-decanoyl-ACP:malonyl-[acyl-carrier-protein] C-acyltransferase (decarboxylating) | H+ + Malonyl-acyl-carrierprotein- + 12-methyl-tetra-decanoyl-ACP → CO2 + ACP + 14-methyl-3-oxo-hexa-decanoyl-ACP | cytosol_0 | 2.3.1.0 | unknown gene | -
rxn05380_c0: 14-methyl-3-oxo-hexa-decanoyl-ACP:NADP+ oxidoreductase | NADPH + H+ + 14-methyl-3-oxo-hexa-decanoyl-ACP ⇌ NADP + 14-methyl-3-hydroxy-hexa-decanoyl-ACP | cytosol_0 | 1.1.1.0 | kb|g.1371.peg.1725 | -
rxn05381_c0: 14-methyl-3-hydroxy-hexa-decanoyl-ACP hydro-lyase | 14-methyl-3-hydroxy-hexa-decanoyl-ACP → H2O + 14-methyl-trans-hexa-dec-2-enoyl-ACP | cytosol_0 | 4.2.1.0 | unknown gene | -
rxn05438_c0: 14-methyl-trans-hexa-dec-2-enoyl-ACP:NAD+ oxidoreductase (A-specific) | NADH + H+ + 14-methyl-trans-hexa-dec-2-enoyl-ACP → NAD + 14-methyl-hexa-decanoyl-ACP | cytosol_0 | 1.3.1.0 | unknown gene | -
rxn05452_c0: 14-methyl-hexa-decanoyl-ACP:[acyl-carrier-protein] transferase | CoA + 14-methyl-hexa-decanoyl-ACP → fa12coa + ACP | cytosol_0 | 2.3.1.0 | unknown gene | -
rxn05405_c0: 15-methyl-3-oxo-hexa-decanoyl-ACP:NADP+ oxidoreductase | NADPH + H+ + 15-methyl-3-oxo-hexa-decanoyl-ACP ⇌ NADP + 15-methyl-3-hydroxy-hexa-decanoyl-ACP | cytosol_0 | 1.1.1.0 | kb|g.1371.peg.1725 | -
rxn05406_c0: 15-methyl-3-hydroxy-hexa-decanoyl-ACP hydro-lyase | 15-methyl-3-hydroxy-hexa-decanoyl-ACP → H2O + 15-methyl-trans-hexa-dec-2-enoyl-ACP | cytosol_0 | 4.2.1.0 | unknown gene | -
rxn05444_c0: 15-methyl-trans-hexa-dec-2-enoyl-ACP:NAD+ oxidoreductase (A-specific) | NADH + H+ + 15-methyl-trans-hexa-dec-2-enoyl-ACP → NAD + 15-methyl-hexa-decanoyl-ACP | cytosol_0 | 1.3.1.0 | unknown gene | -
rxn05454_c0: 15-methyl-hexa-decanoyl-ACP:[acyl-carrier-protein] transferase | CoA + 15-methyl-hexa-decanoyl-ACP → fa11coa + ACP | cytosol_0 | 2.3.1.0 | unknown gene | -
rxn05396_c0: 9-methyl-decanoyl-ACP:malonyl-[acyl-carrier-protein] C-acyltransferase (decarboxylating) | H+ + Malonyl-acyl-carrierprotein- + 9-methyl-decanoyl-ACP → CO2 + ACP + 11-methyl-3-oxo-dodecanoyl-ACP | cytosol_0 | 2.3.1.0 | unknown gene | -
rxn05397_c0: 11-methyl-3-oxo-dodecanoyl-ACP:NADP+ oxidoreductase | NADPH + H+ + 11-methyl-3-oxo-dodecanoyl-ACP ⇌ NADP + 11-methyl-3-hydroxy-dodecanoyl-ACP | cytosol_0 | 1.1.1.0 | kb|g.1371.peg.1725 | -
rxn05398_c0: 11-methyl-3-hydroxy-dodecanoyl-ACP hydro-lyase | 11-methyl-3-hydroxy-dodecanoyl-ACP → H2O + 11-methyl-trans-dodec-2-enoyl-ACP | cytosol_0 | 4.2.1.0 | unknown gene | -
rxn05442_c0: 11-methyl-trans-dodec-2-enoyl-ACP:NAD+ oxidoreductase (A-specific) | NADH + H+ + 11-methyl-trans-dodec-2-enoyl-ACP → NAD + 11-methyl-dodecanoyl-ACP | cytosol_0 | 1.3.1.0 | unknown gene | -
rxn05400_c0: 11-methyl-dodecanoyl-ACP:malonyl-[acyl-carrier-protein] C-acyltransferase (decarboxylating) | H+ + Malonyl-acyl-carrierprotein- + 11-methyl-dodecanoyl-ACP → CO2 + ACP + 13-methyl-3-oxo-tetra-decanoyl-ACP | cytosol_0 | 2.3.1.0 | unknown gene | -
rxn05401_c0: 13-methyl-3-oxo-tetra-decanoyl-ACP:NADP+ oxidoreductase | NADPH + H+ + 13-methyl-3-oxo-tetra-decanoyl-ACP ⇌ NADP + 13-methyl-3-hydroxy-tetra-decanoyl-ACP | cytosol_0 | 1.1.1.0 | kb|g.1371.peg.1725 | -
rxn05402_c0: 13-methyl-3-hydroxy-tetra-decanoyl-ACP hydro-lyase | 13-methyl-3-hydroxy-tetra-decanoyl-ACP → H2O + 13-methyl-trans-tetra-dec-2-enoyl-ACP | cytosol_0 | 4.2.1.0 | unknown gene | -
rxn05443_c0: 13-methyl-trans-tetra-dec-2-enoyl-ACP:NAD+ oxidoreductase (A-specific) | NADH + H+ + 13-methyl-trans-tetra-dec-2-enoyl-ACP → NAD + 13-methyl-tetra-decanoyl-ACP | cytosol_0 | 1.3.1.0 | unknown gene | -
rxn05388_c0: 5-methyl-hexanoyl-ACP:malonyl-[acyl-carrier-protein] C-acyltransferase (decarboxylating) | H+ + Malonyl-acyl-carrierprotein- + 5-methyl-hexanoyl-ACP → CO2 + ACP + 7-methyl-3-oxo-octanoyl-ACP | cytosol_0 | 2.3.1.0 | unknown gene | -
rxn05389_c0: 7-methyl-3-oxo-octanoyl-ACP:NADP+ oxidoreductase | NADPH + H+ + 7-methyl-3-oxo-octanoyl-ACP ⇌ NADP + 7-methyl-3-hydroxy-octanoyl-ACP | cytosol_0 | 1.1.1.0 | kb|g.1371.peg.1725 | -
rxn05390_c0: 7-methyl-3-hydroxy-octanoyl-ACP hydro-lyase | 7-methyl-3-hydroxy-octanoyl-ACP → H2O + 7-methyl-trans-oct-2-enoyl-ACP | cytosol_0 | 4.2.1.0 | unknown gene | -
rxn05440_c0: 7-methyl-trans-oct-2-enoyl-ACP:NAD+ oxidoreductase (A-specific) | NADH + H+ + 7-methyl-trans-oct-2-enoyl-ACP → NAD + 7-methyl-octanoyl-ACP | cytosol_0 | 1.3.1.0 | unknown gene | -
rxn05392_c0: 7-methyl-octanoyl-ACP:malonyl-[acyl-carrier-protein] C-acyltransferase (decarboxylating) | H+ + Malonyl-acyl-carrierprotein- + 7-methyl-octanoyl-ACP → CO2 + ACP + 9-methyl-3-oxo-decanoyl-ACP | cytosol_0 | 2.3.1.0 | unknown gene | -
rxn05393_c0: 9-methyl-3-oxo-decanoyl-ACP:NADP+ oxidoreductase | NADPH + H+ + 9-methyl-3-oxo-decanoyl-ACP ⇌ NADP + 9-methyl-3-hydroxy-decanoyl-ACP | cytosol_0 | 1.1.1.0 | kb|g.1371.peg.1725 | -
rxn05394_c0: 9-methyl-3-hydroxy-decanoyl-ACP hydro-lyase | 9-methyl-3-hydroxy-decanoyl-ACP → H2O + 9-methyl-trans-dec-2-enoyl-ACP | cytosol_0 | 4.2.1.0 | unknown gene | -
rxn05441_c0: 9-methyl-trans-dec-2-enoyl-ACP:NAD+ oxidoreductase (A-specific) | NADH + H+ + 9-methyl-trans-dec-2-enoyl-ACP → NAD + 9-methyl-decanoyl-ACP | cytosol_0 | 1.3.1.0 | unknown gene | -
rxn08306_c0: CDP-diacylglycerol synthetase (n-C12:0) | CTP + 1,2-didodecanoyl-sn-glycerol 3-phosphate ⇌ PPi + CDP-1,2-didodecanoylglycerol | cytosol_0 | 2.7.7.41 | kb|g.1371.peg.374 | -
rxn05385_c0: 5-methyl-3-oxo-hexanoyl-ACP:NADP+ oxidoreductase | NADPH + H+ + 5-methyl-3-oxo-hexanoyl-ACP ⇌ NADP + 5-methyl-3-hydroxy-hexanoyl-ACP | cytosol_0 | 1.1.1.0 | kb|g.1371.peg.1725 | -
rxn05386_c0: 5-methyl-3-hydroxy-hexanoyl-ACP hydro-lyase | 5-methyl-3-hydroxy-hexanoyl-ACP → H2O + 5-methyl-trans-hex-2-enoyl-ACP | cytosol_0 | 4.2.1.0 | unknown gene | -
rxn05439_c0: 5-methyl-trans-hex-2-enoyl-ACP:NAD+ oxidoreductase (A-specific) | NADH + H+ + 5-methyl-trans-hex-2-enoyl-ACP → NAD + 5-methyl-hexanoyl-ACP | cytosol_0 | 1.3.1.0 | unknown gene | -
rxn08307_c0: CDP-diacylglycerol synthetase (n-C14:0) | CTP + 1,2-ditetradecanoyl-sn-glycerol 3-phosphate ⇌ PPi + CDP-1,2-ditetradecanoylglycerol | cytosol_0 | 2.7.7.41 | kb|g.1371.peg.374 | -
rxn08311_c0: CDP-diacylglycerol synthetase (n-C18:0) | CTP + 1,2-dioctadecanoyl-sn-glycerol 3-phosphate ⇌ PPi + CDP-1,2-dioctadecanoylglycerol | cytosol_0 | 2.7.7.41 | kb|g.1371.peg.374 | -
rxn09210_c0: Phosphatidylserine syntase (n-C18:0) | L-Serine + CDP-1,2-dioctadecanoylglycerol → CMP + H+ + phosphatidylserine dioctadecanoyl | cytosol_0 | 2.7.8.8 | unknown gene | -
rxn09202_c0: Phosphatidylserine decarboxylase (n-C18:0) | 2 H+ + phosphatidylserine dioctadecanoyl → CO2 + phosphatidylethanolamine dioctadecanoyl | cytosol_0 | 4.1.1.65 | unknown gene | -
rxn08312_c0: CDP-diacylglycerol synthetase (n-C18:1) | CTP + 1,2-dioctadec-11-enoyl-sn-glycerol 3-phosphate ⇌ PPi + CDP-1,2-dioctadec-11-enoylglycerol | cytosol_0 | 2.7.7.41 | kb|g.1371.peg.374 | -
rxn10212_c0: myristoyl-1-acylglycerol-3-phosphate O-acyltransferase | Myristoyl-CoA + 1-tetradecanoyl-sn-glycerol 3-phosphate → CoA + 1,2-ditetradecanoyl-sn-glycerol 3-phosphate | cytosol_0 | 2.3.1.51 | (kb|g.1371.peg.1647) or (kb|g.1371.peg.466) | -
rxn00953_c0: L-Serine hydro-lyase (adding homocysteine) | L-Serine + Homocysteine ⇌ H2O + Cystathionine | cytosol_0 | 4.2.1.22 | kb|g.1371.peg.1443 | -
rxn10126_c0: succinate dehyrdogenase | FADH2 + Ubiquinone-8 → FAD + Ubiquinol-8 | cytosol_0 | - | (kb|g.1371.peg.1101) and (kb|g.1371.peg.1253) | -
rxn08808_c0: Lysophospholipase L1 (2-acylglycerophosphoethanolamine, n-C18:0) (periplasm) | H2O + H+ + L-2-Lysophosphatidylethanolamine → Glycerophosphoethanolamine + ocdca | cytosol_0 | 3.1.1.5 | kb|g.1371.peg.1292 | -
rxn02187_c0: 2-Acetolactate methylmutase | ALCTT ⇌ 2-Oxo-3-hydroxyisovalerate | cytosol_0 | 5.4.99.3 | (kb|g.1371.peg.1176) or (kb|g.1371.peg.1059) | -
rxn03892_c0: PPTT | Isopentenyldiphosphate + pendp → PPi + all-trans-Hexaprenyl diphosphate | cytosol_0 | 2.5.1.-, 2.5.1.33 | kb|g.1371.peg.200 | -
rxn03891_c0: trans-hexaprenyltranstransferase | Isopentenyldiphosphate + all-trans-Hexaprenyl diphosphate → PPi + all-trans-Heptaprenyl diphosphate | cytosol_0 | 2.5.1.-, 2.5.1.30 | kb|g.1371.peg.200 | -
rxn12008_c0: rxn12008 | Isopentenyldiphosphate + all-trans-Heptaprenyl diphosphate → PPi + Farnesylfarnesylgeraniol | cytosol_0 | 2.5.1.- | kb|g.1371.peg.200 | -
rxn05461_c0: 3-Hydroxyoctodecanoyl-ACP:NADP+ oxidoreductase | NADPH + H+ + 3-Oxooctodecanoyl-ACP ⇌ NADP + 3-Hydroxyoctodecanoyl-ACP | cytosol_0 | 1.1.1.0 | kb|g.1371.peg.1725 | -
rxn10211_c0: palmitoyl-1-acylglycerol-3-phosphate O-acyltransferase | Palmitoyl-CoA + 1-hexadecanoyl-sn-glycerol 3-phosphate → CoA + 1,2-dihexadecanoyl-sn-glycerol 3-phosphate | cytosol_0 | 2.3.1.51 | (kb|g.1371.peg.1647) or (kb|g.1371.peg.466) | -
rxn08309_c0: CDP-diacylglycerol synthetase (n-C16:0) | CTP + 1,2-dihexadecanoyl-sn-glycerol 3-phosphate ⇌ PPi + CDP-1,2-dihexadecanoylglycerol | cytosol_0 | 2.7.7.41 | kb|g.1371.peg.374 | -
rxn10315_c0: isohexadecanoyl-lipoteichoic acid synthesis (n=24), linked, N-acetylglucosamine substituted | 24 UDP-N-acetylglucosamine + Isohexadecanoyllipoteichoic acid (n=24), linked, unsubstituted ⇌ 24 UDP + Isohexadecanoyllipoteichoic acid (n=24), linked, N-acetyl-D-glucosamine | cytosol_0 | 2.7.8.- | kb|g.1371.peg.1122 | -
rxn05418_c0: 8-methyl-3-oxo-nonanoyl-ACP:NADP+ oxidoreductase | NADPH + H+ + 8-methyl-3-oxo-nonanoyl-ACP ⇌ NADP + 8-methyl-3-hydroxy-nonanoyl-ACP | cytosol_0 | 1.1.1.0 | kb|g.1371.peg.1725 | -
rxn10309_c0: stearoyl-lipoteichoic acid synthesis (n=24), linked, N-acetylglucosamine substituted | 24 UDP-N-acetylglucosamine + Stearoyllipoteichoic acid (n=24), linked, unsubstituted ⇌ 24 UDP + Stearoyllipoteichoic acid (n=24), linked, N-acetyl-D-glucosamine | cytosol_0 | 2.7.8.- | kb|g.1371.peg.1122 | -
rxn05250_c0: FACOAL160(ISO) | ATP + CoA + H+ + fa6 → PPi + AMP + fa6coa | cytosol_0 | 6.2.1.3 | (kb|g.1371.peg.234) or (kb|g.1371.peg.790) or (kb|g.1371.peg.591) or (kb|g.1371.peg.679) | -
rxn10219_c0: isohexadecanoyl-1-acylglycerol-3-phosphate O-acyltransferase | fa6coa + 1-isohexadecanoyl-sn-glycerol 3-phosphate → CoA + 1,2-diisohexadecanoyl-sn-glycerol 3-phosphate | cytosol_0 | 2.3.1.51 | (kb|g.1371.peg.1647) or (kb|g.1371.peg.466) | -
rxn10225_c0: isohexadecanoyl-phosphatidate cytidylyltransferase | CTP + 1,2-diisohexadecanoyl-sn-glycerol 3-phosphate ⇌ PPi + CDP-1,2-diisohexadecanoylglycerol | cytosol_0 | 2.7.7.41 | kb|g.1371.peg.374 | -
rxn01241_c0: Dihydrolipoamide:NAD+ oxidoreductase | NAD + Dihydrolipoamide ⇌ NADH + H+ + Lipoamide | cytosol_0 | 1.8.1.4 | kb|g.1371.peg.856 | -
rxn09296_c0: hydrogen peroxide reductase (thioredoxin) | H2O2 + trdrd → 2 H2O + trdox | cytosol_0 | 1.11.1.- | kb|g.1371.peg.446 | -
rxn13784_c0: RNA transcription | → RNA transcription | cytosol_0 | - | (kb|g.1371.peg.1508) and (kb|g.1371.peg.935) and (kb|g.1371.peg.1728) and unknown gene and (kb|g.1371.peg.1610) and unknown genes and (kb|g.1371.peg.1285) and (kb|g.1371.peg.322) and (kb|g.1371.peg.1340) and (kb|g.1371.peg.194) and (kb|g.1371.peg.815) and (kb|g.1371.peg.1044) | -
rxn08086_c0: 1-hexadecanoyl-sn-glycerol 3-phosphate O-acyltransferase (n-C16:0) | Palmitoyl-ACP + 1-hexadecanoyl-sn-glycerol 3-phosphate → ACP + 1,2-dihexadecanoyl-sn-glycerol 3-phosphate | cytosol_0 | 2.3.1.51 | (kb|g.1371.peg.1647) or (kb|g.1371.peg.466) | -
rxn05252_c0: FACOAL170(ISO) | ATP + CoA + H+ + fa11 → PPi + AMP + fa11coa | cytosol_0 | 6.2.1.3 | (kb|g.1371.peg.234) or (kb|g.1371.peg.790) or (kb|g.1371.peg.591) or (kb|g.1371.peg.679) | -
rxn01133_c0: Acetyl-CoA:maltose O-acetyltransferase | Acetyl-CoA + Maltose → CoA + Acetyl-maltose | cytosol_0 | 2.3.1.79 | (kb|g.1371.peg.1021) or (kb|g.1371.peg.880) | -
rxn00973_c0: citrate hydro-lyase | Citrate ⇌ Isocitrate | cytosol_0 | 4.2.1.3 | unknown genes and (kb|g.1371.peg.220) | -
rxn01259_c0: Isomaltose 6-alpha-D-glucanohydrolase | H2O + Brachiose → 2 D-Glucose | cytosol_0 | 3.2.1.10 | (kb|g.1371.peg.1609) or (kb|g.1371.peg.766) | -
rxn08792_c0: L-Lactate dehydrogenase (ubiquinone) | L-Lactate + Ubiquinone-8 → Pyruvate + Ubiquinol-8 | cytosol_0 | 1.1.2.3 | kb|g.1371.peg.997 | -
rxn02185_c0: 2-Acetolactate pyruvate-lyase (carboxylating) | TPP + ALCTT ⇌ Pyruvate + 2-Hydroxyethyl-ThPP | cytosol_0 | 2.2.1.6 | (kb|g.1371.peg.1050) and (kb|g.1371.peg.1019) | -
rxn01151_c0: 3-Deoxy-D-manno-octulosonate D-arabinose-lyase | Pyruvate + D-Arabinose → KDO | cytosol_0 | 4.1.2.23 | unknown gene | -
rxn03194_c0: (S)-2-Aceto-2-hydroxybutanoate pyruvate-lyase (carboxylating) | 2-Oxobutyrate + 2-Hydroxyethyl-ThPP ⇌ TPP + 2-Aceto-2-hydroxybutanoate | cytosol_0 | 2.2.1.6 | (kb|g.1371.peg.1050) and (kb|g.1371.peg.1019) | -
rxn05426_c0: 12-methyl-3-oxo-tridecanoyl-ACP:NADP+ oxidoreductase | NADPH + H+ + 12-methyl-3-oxo-tridecanoyl-ACP ⇌ NADP + 12-methyl-3-hydroxy-tridecanoyl-ACP | cytosol_0 | 1.1.1.0 | kb|g.1371.peg.1725 | -
rxn05430_c0: 14-methyl-3-oxo-pentadecanoyl-ACP:NADP+ oxidoreductase | NADPH + H+ + 14-methyl-3-oxo-pentadecanoyl-ACP ⇌ NADP + 14-methyl-3-hydroxy-pentadecanoyl-ACP | cytosol_0 | 1.1.1.0 | kb|g.1371.peg.1725 | -
rxn05247_c0: FACOAL140(ISO) | ATP + CoA + H+ + fa1 → PPi + AMP + fa1coa | cytosol_0 | 6.2.1.3 | (kb|g.1371.peg.234) or (kb|g.1371.peg.790) or (kb|g.1371.peg.591) or (kb|g.1371.peg.679) | -
rxn10216_c0: isotetradecanoyl-1-acylglycerol-3-phosphate O-acyltransferase | fa1coa + 1-isotetradecanoyl-sn-glycerol 3-phosphate → CoA + 1,2-diisotetradecanoyl-sn-glycerol 3-phosphate | cytosol_0 | 2.3.1.51 | (kb|g.1371.peg.1647) or (kb|g.1371.peg.466) | -
rxn10222_c0: isotetradecanoyl-phosphatidate cytidylyltransferase | CTP + 1,2-diisotetradecanoyl-sn-glycerol 3-phosphate ⇌ PPi + CDP-1,2-diisotetradecanoylglycerol | cytosol_0 | 2.7.7.41 | kb|g.1371.peg.374 | -
rxn09988_c0: alpha-N-arabinofuranosidase | 2 H2O + Arabinan → 3 L-Arabinose | cytosol_0 | 3.2.1.55 | kb|g.1371.peg.1097 | -
rxn05410_c0: 4-methyl-3-oxo-pentanoyl-ACP:NADP+ oxidoreductase | NADPH + H+ + 4-methyl-3-oxo-pentanoyl-ACP ⇌ NADP + 4-methyl-3-hydroxy-pentanoyl-ACP | cytosol_0 | 1.1.1.0 | kb|g.1371.peg.1725 | -
rxn05293_c0: MECDPDH | NADH + H+ + 2-C-methyl-D-erythritol2-4-cyclodiphosphate → H2O + NAD + 1-Hydroxy-2-methyl-2-butenyl 4-diphosphate | cytosol_0 | - | kb|g.1371.peg.74 | -
rxn09562_c0: guanylate kinase (GMP:dATP) | dATP + GMP ⇌ GDP + dADP | cytosol_0 | - | kb|g.1371.peg.1910 | -
rxn05248_c0: FACOAL150(anteiso) | ATP + CoA + H+ + fa4 → PPi + AMP + fa4coa | cytosol_0 | 6.2.1.3 | (kb|g.1371.peg.234) or (kb|g.1371.peg.790) or (kb|g.1371.peg.591) or (kb|g.1371.peg.679) | -
rxn10218_c0: anteisopentadecanoyl-1-acylglycerol-3-phosphate O-acyltransferase | fa4coa + 1-anteisopentadecanoyl-sn-glycerol 3-phosphate → CoA + 1,2-dianteisopentadecanoyl-sn-glycerol 3-phosphate | cytosol_0 | 2.3.1.51 | (kb|g.1371.peg.1647) or (kb|g.1371.peg.466) | -
rxn10224_c0: anteisopentadecanoyl-phosphatidate cytidylyltransferase | CTP + 1,2-dianteisopentadecanoyl-sn-glycerol 3-phosphate ⇌ PPi + CDP-1,2-dianteisopentadecanoylglycerol | cytosol_0 | 2.7.7.41 | kb|g.1371.peg.374 | -
rxn10307_c0: palmitoyl-lipoteichoic acid synthesis (n=24), linked, N-acetylglucosamine substituted | 24 UDP-N-acetylglucosamine + Palmitoyllipoteichoic acid (n=24), linked, unsubstituted ⇌ 24 UDP + Palmitoyllipoteichoic acid (n=24), linked, N-acetyl-D-glucosamine | cytosol_0 | 2.7.8.- | kb|g.1371.peg.1122 | -
rxn08087_c0: 1-hexadec-7-enoyl-sn-glycerol 3-phosphate O-acyltransferase (n-C16:1) | Hexadecenoyl-ACP + 1-hexadec-9-enoyl-sn-glycerol 3-phosphate → ACP + 1,2-dihexadec-9-enoyl-sn-glycerol 3-phosphate | cytosol_0 | 2.3.1.51 | (kb|g.1371.peg.1647) or (kb|g.1371.peg.466) | -
rxn08310_c0: CDP-diacylglycerol synthetase (n-C16:1) | CTP + 1,2-dihexadec-9-enoyl-sn-glycerol 3-phosphate ⇌ PPi + CDP-1,2-dihexadec-9-enoylglycerol | cytosol_0 | 2.7.7.41 | kb|g.1371.peg.374 | -
rxn10052_c0: adenylate kinase (Inorganic triphosphate) | AMP + H+ + Triphosphate ⇌ ADP + PPi | cytosol_0 | - | kb|g.1371.peg.1467 | -
rxn05937_c0: Ferredoxin:NADP+ oxidoreductase | NADP + H+ + Reducedferredoxin ⇌ NADPH + Oxidizedferredoxin | cytosol_0 | 1.18.1.2 | kb|g.1371.peg.1876 | -
rxn10312_c0: isotetradecanoyl-lipoteichoic acid synthesis (n=24), linked, N-acetylglucosamine substituted | 24 UDP-N-acetylglucosamine + Isotetradecanoyllipoteichoic acid (n=24), linked, unsubstituted ⇌ 24 UDP + Isotetradecanoyllipoteichoic acid (n=24), linked, N-acetyl-D-glucosamine | cytosol_0 | 2.7.8.- | kb|g.1371.peg.1122 | -
rxn00609_c0: 1L-myo-Inositol-1-phosphate lyase (isomerizing) | Inositol 1-phosphate ⇌ D-glucose-6-phosphate | cytosol_0 | - | kb|g.1371.peg.1344 | -
rxn05251_c0: FACOAL170(anteiso) | ATP + CoA + H+ + fa12 → PPi + AMP + fa12coa | cytosol_0 | 6.2.1.3 | (kb|g.1371.peg.234) or (kb|g.1371.peg.790) or (kb|g.1371.peg.591) or (kb|g.1371.peg.679) | -
rxn10310_c0: isoheptadecanoyl-lipoteichoic acid synthesis (n=24), linked, N-acetylglucosamine substituted | 24 UDP-N-acetylglucosamine + Isoheptadecanoyllipoteichoic acid (n=24), linked, unsubstituted ⇌ 24 UDP + Isoheptadecanoyllipoteichoic acid (n=24), linked, N-acetyl-D-glucosamine | cytosol_0 | 2.7.8.- | kb|g.1371.peg.1122 | -
rxn08819_c0: Lysophospholipase L2 (2-acylglycerophosphotidate, n-C14:1) | H2O + 2-tetradec-7-enoyl-sn-glycerol 3-phosphate → H+ + Glycerol-3-phosphate + tetradecenoate | cytosol_0 | 3.1.1.5 | kb|g.1371.peg.1292 | -
rxn03406_c0: Undecaprenyl-diphospho-N-acetylmuramoyl-(N-acetylglucosamine)- | ATP + NH3 + Undecaprenyl-diphospho-N-acetylmuramoyl-(N-acetylglucosamine)-L-alanyl-D-glutamyl-L-lysyl-D-alanyl-D-alanine → ADP + Phosphate + H+ + Undecaprenyl-diphospho-N-acetylmuramoyl-(N-acetylglucosamine)-L-alanyl-D-glutaminyl-L-lysyl-D-alanyl-D-alanine | cytosol_0 | 6.3.1.2 | (kb|g.1371.peg.801) or (kb|g.1371.peg.834) | -
rxn05740_c0: cpd00155 phosphorylase | Phosphate + H+ + Glycogen ⇌ Glucose-1-phosphate + glycogen(n-1) | cytosol_0 | - | kb|g.1371.peg.1689 | -
rxn12638_c0: aminopeptidase | H2O + gly-pro-L → Glycine + H+ + L-Proline | cytosol_0 | - | (kb|g.1371.peg.1472) or (kb|g.1371.peg.690) or (kb|g.1371.peg.1472) or (kb|g.1371.peg.1071) | -
rxn12643_c0: aminopeptidase | H2O + Ala-Leu → L-Alanine + L-Leucine | cytosol_0 | 3.4.13.18 | (kb|g.1371.peg.1472) or (kb|g.1371.peg.690) or (kb|g.1371.peg.1472) or (kb|g.1371.peg.1071) | -
rxn08085_c0: 1-tetradec-7-enoyl-sn-glycerol 3-phosphate O-acyltransferase (n-C14:1) | Tetradecenoyl-ACP + 1-tetradec-7-enoyl-sn-glycerol 3-phosphate → ACP + 1,2-ditetradec-7-enoyl-sn-glycerol 3-phosphate | cytosol_0 | 2.3.1.51 | (kb|g.1371.peg.1647) or (kb|g.1371.peg.466) | -
rxn08308_c0: CDP-diacylglycerol synthetase (n-C14:1) | CTP + 1,2-ditetradec-7-enoyl-sn-glycerol 3-phosphate ⇌ PPi + CDP-1,2-ditetradec-7-enoylglycerol | cytosol_0 | 2.7.7.41 | kb|g.1371.peg.374 | -
rxn10314_c0: anteisopentadecanoyl-lipoteichoic acid synthesis (n=24), linked, N-acetylglucosamine substituted | 24 UDP-N-acetylglucosamine + Anteisopentadecanoyllipoteichoic acid (n=24), linked, unsubstituted ⇌ 24 UDP + Anteisopentadecanoyllipoteichoic acid (n=24), linked, N-acetyl-D-glucosamine | cytosol_0 | 2.7.8.- | kb|g.1371.peg.1122 | -
rxn00743_c0: Glycerone phosphate phosphohydrolase (alkaline optimum) | H2O + Glycerone-phosphate → Phosphate + H+ + Glycerone | cytosol_0 | 3.1.3.1, 3.1.3.2 | kb|g.1371.peg.1833 | -
rxn08528_c0: fumarate reductase | Fumarate + 2-Demethylmenaquinol 8 ⇌ Succinate + 2-Demethylmenaquinone 8 | cytosol_0 | 1.3.99.1 | ((kb|g.1371.peg.1101) and (kb|g.1371.peg.1253)) or (kb|g.1371.peg.1253) | -
rxn08527_c0: fumarate reductase | Fumarate + Menaquinol 8 ⇌ Succinate + Menaquinone 8 | cytosol_0 | 1.3.99.1 | ((kb|g.1371.peg.1101) and (kb|g.1371.peg.1253)) or (kb|g.1371.peg.1253) | -
rxn08793_c0: L-Lactate dehydrogenase (menaquinone) | L-Lactate + Menaquinone 8 → Pyruvate + Menaquinol 8 | cytosol_0 | 1.1.2.3 | kb|g.1371.peg.997 | -
rxn08336_c0: dihydroorotic acid (menaquinone-8) | S-Dihydroorotate + Menaquinone 8 → Orotate + Menaquinol 8 | cytosol_0 | 1.3.3.1 | ((kb|g.1371.peg.85) or (kb|g.1371.peg.1947)) or ((kb|g.1371.peg.412) and (kb|g.1371.peg.570)) | -
rxn10094_c0: S-adenosylmethione:2-demethylmenaquinone methyltransferase | S-Adenosyl-L-methionine + 2-Demethylmenaquinone 8 → S-Adenosyl-homocysteine + H+ + Menaquinone 8 | cytosol_0 | - | unknown gene | -
rxn11944_c0: Methyltransferase | S-Adenosyl-homocysteine + H+ + 5-Methyltetrahydropteroyltri-L-glutamate ⇌ S-Adenosyl-L-methionine + Tetrahydropteroyltri-L-glutamate | cytosol_0 | 2.1.1.- | kb|g.1371.peg.122 | -
rxn13661_c0: S-adenosylmethione:2-demthylmenaquinone methyltransferase (menaquinone 7) | S-Adenosyl-homocysteine + H+ + Menaquinone 7 → S-Adenosyl-L-methionine + 2dmmq7 | cytosol_0 | - | unknown gene | -
rxn05267_c0: DHNAOT7 | NADH + CO2 + PPi + 2dmmq7 → NAD + 1-4-Dihydroxy-2-naphthoate + all-trans-Heptaprenyl diphosphate | cytosol_0 | - | unknown gene | -
rxn05414_c0: 6-methyl-3-oxo-heptanoyl-ACP:NADP+ oxidoreductase | NADPH + H+ + 6-methyl-3-oxo-heptanoyl-ACP ⇌ NADP + 6-methyl-3-hydroxy-heptanoyl-ACP | cytosol_0 | 1.1.1.0 | kb|g.1371.peg.1725 | -
rxn08798_c0: Lysophospholipase L1 (2-acylglycerophosphotidate, n-C14:1) (periplasm) | H2O + 1-tetradec-7-enoyl-sn-glycerol 3-phosphate → H+ + Glycerol-3-phosphate + tetradecenoate | cytosol_0 | 3.1.1.5 | kb|g.1371.peg.1292 | -
rxn10213_c0: stearoyl-1-acylglycerol-3-phosphate O-acyltransferase | strcoa + 1-octadecanoyl-sn-glycerol 3-phosphate → CoA + 1,2-dioctadecanoyl-sn-glycerol 3-phosphate | cytosol_0 | 2.3.1.51 | (kb|g.1371.peg.1647) or (kb|g.1371.peg.466) | -
rxn10313_c0: isopentadecanoyl-lipoteichoic acid synthesis (n=24), linked, N-acetylglucosamine substituted | 24 UDP-N-acetylglucosamine + Isopentadecanoyllipoteichoic acid (n=24), linked, unsubstituted ⇌ 24 UDP + Isopentadecanoyllipoteichoic acid (n=24), linked, N-acetyl-D-glucosamine | cytosol_0 | 2.7.8.- | kb|g.1371.peg.1122 | -
rxn09989_c0: Maltodextrin glucosidase (dextrin) | 5 H2O + Dextrin → 6 D-Glucose | cytosol_0 | - | (kb|g.1371.peg.1609) or (kb|g.1371.peg.766) | -
rxn04132_c0: rxn04132 | H2O + 5-Hydroxyisourate → CO2 + (R)-Allantoin | cytosol_0 | - | unknown gene | -
rxn04133_c0: rxn04133 | H2O + 5-Hydroxyisourate → CO2 + Allantoin | cytosol_0 | - | unknown gene | -
rxn01748_c0: Allantoin amidohydrolase | H2O + Allantoin ⇌ H+ + Allantoate | cytosol_0 | 3.5.2.5 | kb|g.1371.peg.574 | -
rxn01072_c0: Ethanolamine:oxygen oxidoreductase (deaminating) | NH3 + H2O2 + Glycolaldehyde → H2O + O2 + Aminoethanol | cytosol_0 | 1.4.3.8 | unknown gene | -
rxn12224_c0: 2-octaprenyl-6-methoxyphenol hydroxylase | O2 + 2-Octaprenyl-6-methoxyphenol → H2O + 2-Octaprenyl-6-methoxy-1,4-benzoquinone | cytosol_0 | - | unknown gene | -
rxn00137_c0: Adenosine 3',5'-bisphosphate 3'(2')-phosphohydrolase | H2O + Adenosine 3-5-bisphosphate → Phosphate + AMP + H+ | cytosol_0 | 3.1.3.7 | unknown gene | -
rxn08708_c0: LPS heptose kinase I (LPS core synthesis) | ATP + heptosyl-heptosyl-kdo2-lipidA → ADP + phospho-heptosyl-heptosyl-kdo2-lipidA | cytosol_0 | - | unknown gene | -
rxn08712_c0: heptosyltransferase III (LPS core synthesis) | ADP-L-glycero-D-manno-heptose + phospho-heptosyl-heptosyl-kdo2-lipidA → ADP + heptosyl-phospho-heptosyl-heptosyl-kdo2-lipidA | cytosol_0 | - | unknown gene | -
rxn08709_c0: LPS heptose kinase II (LPS core synthesis) | ATP + heptosyl-phospho-heptosyl-heptosyl-kdo2-lipidA → ADP + phospho-heptosyl-phospho-heptosyl-heptosyl-kdo2-lipidA | cytosol_0 | - | unknown gene | -
rxn08954_c0: 3-deoxy-D-manno-octulosonic acid transferase III (LPS core biosynthesis) | CMP-KDO + phospho-heptosyl-phospho-heptosyl-heptosyl-kdo2-lipidA → CMP + kdo-phospho-heptosyl-phospho-heptosyl-heptosyl-kdo2-lipidA | cytosol_0 | - | unknown gene | -
rxn09225_c0: rhamnosyltransferase I (LPS core biosynthesis) | dTDP-rhamnose + kdo-phospho-heptosyl-phospho-heptosyl-heptosyl-kdo2-lipidA → dTDP + inner core oligosaccharide lipid A | cytosol_0 | - | unknown gene | -
rxn08618_c0: glucosyltransferase I (LPS core synthesis) | UDP-glucose + inner core oligosaccharide lipid A → UDP + glucosyl-inner core oligosaccharide lipid A | cytosol_0 | - | unknown gene | -
rxn08583_c0: galactosyltransferase I (LPS core synthesis) | UDP-glucose + glucosyl-inner core oligosaccharide lipid A → UDP + galactosyl-glucosyl-inner core oligosaccharide lipid A | cytosol_0 | - | unknown gene | -
rxn08619_c0: glucosyltransferase II (LPS core synthesis) | UDP-glucose + galactosyl-glucosyl-inner core oligosaccharide lipid A → UDP + glucosyl-galactosyl-glucosyl-inner core oligosaccharide lipid A | cytosol_0 | - | unknown gene | -
rxn08620_c0: glucosyltransferase III (LPS core synthesis) | UDP-glucose + glucosyl-galactosyl-glucosyl-inner core oligosaccharide lipid A → UDP + glucosyl-glucosyl-galactosyl-glucosyl-inner core oligosaccharide lipid A | cytosol_0 | - | unknown gene | -
rxn08713_c0: heptosyltransferase IV (LPS core synthesis) | ADP-L-glycero-D-manno-heptose + glucosyl-glucosyl-galactosyl-glucosyl-inner core oligosaccharide lipid A → ADP + core oligosaccharide lipid A | cytosol_0 | - | unknown gene | -
rxn06673_c0: Acetyl-CoA:carbon-dioxide ligase (ADP-forming) | Acetyl-CoA + Carboxybiotin-carboxyl-carrier protein → Malonyl-CoA + Holo-[carboxylase] | cytosol_0 | 6.4.1.2 | (kb|g.1371.peg.1812) and (kb|g.1371.peg.1812) | -
rxn06672_c0: biotin-carboxyl-carrier-protein:carbon-dioxide ligase (ADP-forming) | ATP + H2CO3 + Holo-[carboxylase] ⇌ ADP + Phosphate + H+ + Carboxybiotin-carboxyl-carrier protein | cytosol_0 | 6.3.4.14 | (kb|g.1371.peg.1130) and (kb|g.1371.peg.1130) and unknown gene and (kb|g.1371.peg.1684) | -